Cardiolipin Biosynthesis CL(22:5(7Z,10Z,13Z,16Z,19Z)/18:0/20:4(5Z,8Z,11Z,14Z)/20:4(5Z,8Z,11Z,14Z)) (SMP0319522)

Organism: Mus musculus
Category: Metabolite Pathway / Metabolic

Description:
Cardiolipin (CL) is an important component of the inner mitochondrial membrane where it constitutes about 20% of the total lipid composition. It is essential for the optimal function of numerous enzymes that are involved in mitochondrial energy metabolism (Wikipedia). Cardiolipin biosynthesis occurs mainly in the mitochondria, but there also exists an alternative synthesis route for CDP-diacylglycerol that takes place in the endoplasmic reticulum. This second route may supplement this pathway. All membrane-localized enzymes are coloured dark green in the image. First, dihydroxyacetone phosphate (or glycerone phosphate) from glycolysis is used by the cytosolic enzyme glycerol-3-phosphate dehydrogenase [NAD(+)] to synthesize sn-glycerol 3-phosphate. Second, the mitochondrial outer membrane enzyme glycerol-3-phosphate acyltransferase esterifies an acyl-group to the sn-1 position of sn-glycerol 3-phosphate to form 1-acyl-sn-glycerol 3-phosphate (lysophosphatidic acid or LPA). Third, the enzyme 1-acyl-sn-glycerol-3-phosphate acyltransferase converts LPA into phosphatidic acid (PA or 1,2-diacyl-sn-glycerol 3-phosphate) by esterifying an acyl-group to the sn-2 position of the glycerol backbone. PA is then transferred to the inner mitochondrial membrane to continue cardiolipin synthesis. Fourth, magnesium-dependent phosphatidate cytidylyltransferase catalyzes the conversion of PA into CDP-diacylglycerol. Fifth, CDP-diacylglycerol--glycerol-3-phosphate 3-phosphatidyltransferase synthesizes phosphatidylglycerophosphate (PGP). Sixth, phosphatidylglycerophosphatase and protein-tyrosine phosphatase dephosphorylates PGP to form phosphatidylglycerol (PG). Last, cardiolipin synthase catalyzes the synthesis of cardiolipin by transferring a phosphatidyl group from a second CDP-diacylglycerol to PG. It requires a divalent metal cation cofactor.

Reactions among these elements:
1. Dihydroxyacetone phosphate + NADH => Glycerol 3-phosphate + NAD; catalyst: Glycerol-3-phosphate dehydrogenase [NAD(+)], cytoplasmic (Gpd1)
2. Clupanodonoyl-CoA + Glycerol 3-phosphate => Coenzyme A + LysoPA(22:5(7Z,10Z,13Z,16Z,19Z)/0:0); catalyst: Glycerol-3-phosphate acyltransferase (Gpam)
3. LysoPA(22:5(7Z,10Z,13Z,16Z,19Z)/0:0) + Stearoyl-CoA => PA(22:5(7Z,10Z,13Z,16Z,19Z)/18:0) + Coenzyme A; catalyst: 1-Acyl-sn-glycerol-3-phosphate acyltransferase epsilon (Agpat5)
4. Cytidine triphosphate + PA(22:5(7Z,10Z,13Z,16Z,19Z)/18:0) => Pyrophosphate + CDP-DG(22:5(7Z,10Z,13Z,16Z,19Z)/18:0); catalyst: Phosphatidate cytidylyltransferase 2 (Cds2)
5. CDP-DG(22:5(7Z,10Z,13Z,16Z,19Z)/18:0) + Glycerol 3-phosphate => PGP(22:5(7Z,10Z,13Z,16Z,19Z)/18:0) + Cytidine monophosphate; catalyst: CDP-diacylglycerol--glycerol-3-phosphate 3-phosphatidyltransferase, mitochondrial (Pgs1)

Proteins:
Glycerol-3-phosphate dehydrogenase [NAD(+)], cytoplasmic (Gpd1, P13707); Glycerol-3-phosphate dehydrogenase [NAD(+)], cytoplasmic (Gpd1, Q5DTS5); 1-Acyl-sn-glycerol-3-phosphate acyltransferase epsilon (Agpat5, Q9D1E8); 1-acyl-sn-glycerol-3-phosphate acyltransferase epsilon (Agpat5, Q8CGN6); Phosphatidate cytidylyltransferase 2 (Cds2, Q99L43); Phosphatidate cytidylyltransferase 2 (Cds2, Q6NSU1); CDP-diacylglycerol--glycerol-3-phosphate 3-phosphatidyltransferase, mitochondrial (Pgs1, Q8BHF7); CDP-diacylglycerol--glycerol-3-phosphate 3-phosphatidyltransferase, mitochondrial (Pgs1, Q8R4R7); Phosphatidylglycerophosphatase and protein-tyrosine phosphatase 1 (Ptpmt1, Q66GT5); Phosphatidylglycerophosphatase and protein-tyrosine phosphatase 1 (Ptpmt1, Q9D622); Glycerol-3-phosphate acyltransferase; Cardiolipin synthase

Genes in the diagram:
Gpam, Crls1

Metabolites:
CDP-DG(20:4(5Z,8Z,11Z,14Z)/20:4(5Z,8Z,11Z,14Z)); CDP-DG(22:5(7Z,10Z,13Z,16Z,19Z)/18:0); Clupanodonoyl-CoA; Coenzyme A; Cytidine monophosphate; Cytidine triphosphate; Dihydroxyacetone phosphate; Glycerol 3-phosphate; Hydrogen Ion; LysoPA(22:5(7Z,10Z,13Z,16Z,19Z)/0:0); NAD; NADH; PA(22:5(7Z,10Z,13Z,16Z,19Z)/18:0); PG(16:0/16:0); PGP(22:5(7Z,10Z,13Z,16Z,19Z)/18:0); Phosphate; Pyrophosphate; Stearoyl-CoA; Water

References:
PMID 3027100, PMID 3755721, PMID 3015943, PMID 1721057, PMID 16682971, PMID 16141072